One subsystem of AGORA2 Shigella sonnei 53G, a genome-scale metabolic model of Shigella sonnei 53G, version 2.01: 4 reactions and 4 genes.

1. Adenine Phosphoribosyltransferase, EC 2.4.2.7, 2.4.2.8
   Adenine + 5-Phospho-alpha-D-ribose 1-diphosphate -> AMP + Diphosphate  (cytosol)
   Genes: Shigella_sonnei_53G__.RAST.CDS.477

2. Guanine Phosphoribosyltransferase, EC 2.4.2.22, 2.4.2.7, 2.4.2.8
   Guanine + 5-Phospho-alpha-D-ribose 1-diphosphate -> GMP + Diphosphate  (cytosol)
   Genes: Shigella_sonnei_53G__.RAST.CDS.133 or Shigella_sonnei_53G__.RAST.CDS.294

3. Hypoxanthine Phosphoribosyltransferase (Hypoxanthine), EC 2.4.2.8
   Hypoxanthine + 5-Phospho-alpha-D-ribose 1-diphosphate -> IMP + Diphosphate  (cytosol)
   Genes: Shigella_sonnei_53G__.RAST.CDS.133

4. uracil phosphoribosyltransferase, EC 2.4.2.9
   5-Phospho-alpha-D-ribose 1-diphosphate + uracil -> Diphosphate + UMP  (cytosol)
   Genes: Shigella_sonnei_53G__.RAST.CDS.2962 and unknown gene

Genes: Shigella_sonnei_53G__.RAST.CDS.477, Shigella_sonnei_53G__.RAST.CDS.133, Shigella_sonnei_53G__.RAST.CDS.294, Shigella_sonnei_53G__.RAST.CDS.2962

Subsystem: Nucleotide salvage pathway